AGORA2 Campylobacter jejuni subsp jejuni 1997 1: Glycine, serine, alanine, and threonine metabolism
Organism: Campylobacter jejuni subsp jejuni 1997 1
16 reactions and 18 genes.

- 3,4-Dihydroxypyridine + O-Acetyl-L-serine ⇌ 3-(3,4-Dihydroxypyridin-1-yl)-L-alanine + Acetate + 2 H+ in the cytosol. O3-Acetyl-L-serine acetate-lyase (adding 3,4-dihydroxypyridin-1-yl), encoded by WP_002900344.1.
- O-Acetyl-L-serine + Pyrazole ⇌ Acetate + beta-Pyrazol-1-ylalanine + H+ in the cytosol. O3-acetyl-L-serine:pyrazole 1-(2-amino-2-carboxyethyl)transferase, encoded by WP_002894563.1.
- L-aspartate + ATP → 4-Phospho-L-aspartate + ADP in the cytosol. aspartate kinase, irreversible, encoded by 889221.3.1264.peg.
- L-Aspartate 4-semialdehyde + NADP+ + phosphate ⇌ 4-Phospho-L-aspartate + H+ + NADPH in the cytosol. aspartate-semialdehyde dehydrogenase (EC 1.2.1.11), encoded by 889221.3.1038_2.peg.
- Choline + NAD+ → betaine aldehyde + H+ + NADH in the cytosol. choline dehydrogenase (EC 1.1.1.-, 1.1.1.1), encoded by CJE16_RS07280 or WP_002900340.1.
- S-Aminomethyldihydrolipoylprotein + 5,6,7,8-Tetrahydrofolate → Dihydrolipolprotein + 5,10-Methylenetetrahydrofolate + Ammonium in the cytosol. glycine cleavage complex (EC 2.1.2.10), encoded by WP_002864335.1 or CJE16_RS06730.
- L-serine + 5,6,7,8-Tetrahydrofolate ⇌ Glycine + H2O + 5,10-Methylenetetrahydrofolate in the cytosol. Glycine Hydroxymethyltransferase, Reversible (EC 2.1.2.1), encoded by 889221.3.810.peg.
- L-homoserine + NAD+ ⇌ L-Aspartate 4-semialdehyde + H+ + NADH in the cytosol. homoserine dehydrogenase (NADH) (EC 1.1.1.3), encoded by 889221.3.840.peg.
- L-homoserine + NADP+ ⇌ L-Aspartate 4-semialdehyde + H+ + NADPH in the cytosol. homoserine dehydrogenase (NADPH) (EC 1.1.1.3), encoded by 889221.3.840.peg.
- ATP + L-homoserine → ADP + H+ + O-phosphonato-L-homoserine(2-) in the cytosol. homoserine kinase (EC 2.7.1.39), encoded by 889221.3.855_6.peg.
- H2O + O-phosphonato-L-homoserine(2-) → phosphate + L-threonine in the cytosol. Threonine Synthase (EC 4.2.3.1), encoded by 889221.3.1561.peg.
- L-threonine → 2-Oxobutanoate + Ammonium in the cytosol. L-Threonine Deaminase (EC 4.3.1.19), encoded by 889221.3.1167_2.peg.
- H2O + H+ + O-Carbamoyl-L-serine ⇌ CO2 + 2 Ammonium + Pyruvate in the cytosol. O-carbamoyl-L-serine ammonia-lyase (decarboxylating; pyruvate-forming), encoded by WP_002892094.1.
- 3-Phospho-D-glycerate + NAD+ ⇌ 3-phosphonatooxypyruvate(3-) + H+ + NADH in the cytosol. 3-Phospho-D-glycerateNAD+ 2-oxidoreductase (EC 1.1.1.95), encoded by 889221.3.442.peg.
- 3-phosphonatooxypyruvate(3-) + L-glutamate → 2-Oxoglutarate + O-Phospho-L-serine in the cytosol. Phosphoserine Transaminase (EC 2.6.1.52), encoded by 889221.3.555_2.peg.
- H2O + O-Phospho-L-serine → phosphate + L-serine in the cytosol. Phosphoserine Phosphatase (L-Serine) (EC 3.1.3.3), encoded by 889221.3.1231_4.peg or 889221.3.512_4.peg.

Genes: WP_002900344.1, WP_002894563.1, 889221.3.1038_2.peg, 889221.3.1264.peg, CJE16_RS07280, WP_002900340.1, WP_002864335.1, CJE16_RS06730, 889221.3.810.peg, 889221.3.840.peg, 889221.3.855_6.peg, WP_002892094.1, 889221.3.442.peg, 889221.3.555_2.peg, 889221.3.1231_4.peg, 889221.3.512_4.peg, 889221.3.1167_2.peg, 889221.3.1561.peg